A KEGG organism pathway
Organism: Paenibacillus lycopersici (Prokaryotes > Bacteria > Bacilli > Paenibacillus) (part 5 of 8)
Genes are placed on KEGG's reference pathway by orthology. The organism may not use every step.

[Further reactions]
* 3-Oxodecanoyl-CoA <=> Octanoyl-CoA + Acetyl-CoA. Octanoyl-CoA + Acetyl-CoA <=> CoA + 3-Oxodecanoyl-CoA (R03778, EC 2.3.1.16). Catalysed by acetyl-CoA acyltransferase: GXP70_04095.
* (S)-3-Hydroxyoctanoyl-CoA <=> 3-Oxooctanoyl-CoA. (S)-3-Hydroxyoctanoyl-CoA + NAD+ <=> 3-Oxooctanoyl-CoA + NADH + H+ (R04745, EC 1.1.1.35). Catalysed by 3-hydroxyacyl-CoA dehydrogenase: GXP70_04090.
* 3-Oxooctanoyl-CoA <=> Hexanoyl-CoA + Acetyl-CoA. Hexanoyl-CoA + Acetyl-CoA <=> CoA + 3-Oxooctanoyl-CoA (R04747, EC 2.3.1.16). Catalysed by acetyl-CoA acyltransferase: GXP70_04095.
* Hexanoyl-CoA <=> trans-Hex-2-enoyl-CoA. Hexanoyl-CoA + FAD <=> trans-Hex-2-enoyl-CoA + FADH2 (R04751, EC 1.3.8.1). Catalysed by butyryl-CoA dehydrogenase: GXP70_05740.
* (S)-Hydroxyhexanoyl-CoA <=> 3-Oxohexanoyl-CoA. (S)-Hydroxyhexanoyl-CoA + NAD+ <=> 3-Oxohexanoyl-CoA + NADH + H+ (R04748, EC 1.1.1.35). Catalysed by 3-hydroxyacyl-CoA dehydrogenase: GXP70_04090.
* 3-Oxohexanoyl-CoA <=> Butanoyl-CoA + Acetyl-CoA. Acetyl-CoA + Butanoyl-CoA <=> CoA + 3-Oxohexanoyl-CoA (R01177, EC 2.3.1.16, 2.3.1.9). Catalysed by acetyl-CoA C-acetyltransferase: GXP70_05745; acetyl-CoA acyltransferase: GXP70_04095.
* Butanoyl-CoA <=> Crotonoyl-CoA. Butanoyl-CoA + FAD <=> FADH2 + Crotonoyl-CoA (R01175, EC 1.3.8.1). Catalysed by butyryl-CoA dehydrogenase: GXP70_05740.
* (S)-3-Hydroxybutanoyl-CoA <=> Acetoacetyl-CoA. (S)-3-Hydroxybutanoyl-CoA + NAD+ <=> Acetoacetyl-CoA + NADH + H+ (R01975, EC 1.1.1.35). Catalysed by 3-hydroxyacyl-CoA dehydrogenase: GXP70_04090.
* Acetoacetyl-CoA <=> Acetyl-CoA. 2 Acetyl-CoA <=> CoA + Acetoacetyl-CoA (R00238, EC 2.3.1.16, 2.3.1.9). Catalysed by acetyl-CoA C-acetyltransferase: GXP70_05745; acetyl-CoA acyltransferase: GXP70_04095.
* Catechol <=> 2-Hydroxymuconate semialdehyde. Catechol + Oxygen <=> 2-Hydroxymuconate semialdehyde (R00816, EC 1.13.11.2). Catalysed by catechol 2,3-dioxygenase: GXP70_26210.
* 4-Hydroxy-2-oxopentanoate <=> Pyruvate + Acetaldehyde. Acetaldehyde + Pyruvate <=> 4-Hydroxy-2-oxopentanoate (R00750, EC 4.1.3.39). Catalysed by 4-hydroxy 2-oxovalerate aldolase: GXP70_23730.
* 4-Methylcatechol <=> 2-Hydroxy-5-methyl-cis,cis-muconic semialdehyde. 4-Methylcatechol + Oxygen <=> 2-Hydroxy-5-methyl-cis,cis-muconic semialdehyde (R05295, EC 1.13.11.2). Catalysed by catechol 2,3-dioxygenase: GXP70_26210.
* 3-Oxo-OPC8-CoA <=> OPC6-CoA. OPC6-CoA + Acetyl-CoA <=> CoA + 3-Oxo-OPC8-CoA (R07891, EC 2.3.1.16). Catalysed by acetyl-CoA acyltransferase: GXP70_04095.
* 3-Oxo-OPC6-CoA <=> OPC4-CoA. OPC4-CoA + Acetyl-CoA <=> CoA + 3-Oxo-OPC6-CoA (R07895, EC 2.3.1.16). Catalysed by acetyl-CoA acyltransferase: GXP70_04095.
* 3-Oxo-OPC4-CoA <=> (+)-7-Isojasmonic acid CoA. (+)-7-Isojasmonic acid CoA + Acetyl-CoA <=> CoA + 3-Oxo-OPC4-CoA (R07899, EC 2.3.1.16). Catalysed by acetyl-CoA acyltransferase: GXP70_04095.
* 2-Oxoglutarate <=> L-Glutamate. L-Glutamate + NADP+ + H2O <=> 2-Oxoglutarate + Ammonia + NADPH + H+ (R00248, EC 1.4.1.13, 1.4.1.4). Catalysed by glutamate dehydrogenase (NADP+): gdhA (GXP70_01505); glutamate synthase (NADPH) large chain: gltB (GXP70_08040); glutamate synthase (NADPH) small chain: GXP70_17845.
* D-Erythrose 4-phosphate + Glycerone phosphate <=> Sedoheptulose 1,7-bisphosphate. Sedoheptulose 1,7-bisphosphate <=> Glycerone phosphate + D-Erythrose 4-phosphate (R01829, EC 4.1.2.13). Catalysed by fructose-bisphosphate aldolase, class I: GXP70_15060; fructose-bisphosphate aldolase, class II: GXP70_01930, GXP70_14985.
* trans-Anhydromevalonate 5-phosphate <=> Isopentenyl phosphate. trans-Anhydromevalonate 5-phosphate <=> Isopentenyl phosphate + CO2 (R12895, EC 4.1.1.126). Catalysed by flavin prenyltransferase: GXP70_11715.
* 1,4-Dihydroxy-2-naphthoyl-CoA <=> 1,4-Dihydroxy-2-naphthoate. 1,4-Dihydroxy-2-naphthoyl-CoA + H2O <=> 1,4-Dihydroxy-2-naphthoate + CoA (R07262, EC 3.1.2.28). Catalysed by 1,4-dihydroxy-2-naphthoyl-CoA hydrolase: GXP70_00245.
* L-2-Aminoadipate <=> 2-Oxoadipate. L-2-Aminoadipate + 2-Oxoglutarate <=> 2-Oxoadipate + L-Glutamate (R01939, EC 2.6.1.39). Catalysed by 2-aminoadipate transaminase: GXP70_09085.
* 2-Phosphoglycolate <=> Glycolate. 2-Phosphoglycolate + H2O <=> Glycolate + Orthophosphate (R01334, EC 3.1.3.18). Catalysed by phosphoglycolate phosphatase: GXP70_09265, GXP70_11275, GXP70_24445, GXP70_26590.
* Glycolate + Oxygen <=> Glyoxylate + Hydrogen peroxide (R00475, EC 1.1.3.15). Catalysed by glycolate dehydrogenase FAD-linked subunit: GXP70_06195; glycolate dehydrogenase iron-sulfur subunit: GXP70_06200.
* Glyoxylate + L-Glutamate <=> 2-Oxoglutarate + Glycine. Glycine + 2-Oxoglutarate <=> Glyoxylate + L-Glutamate (R00372, EC 2.6.1.-). Catalysed by 2-aminoadipate transaminase: GXP70_09085.
* Glyoxylate <=> Glycine. L-Alanine + Glyoxylate <=> Pyruvate + Glycine (R00369, EC 2.6.1.-). Catalysed by 2-aminoadipate transaminase: GXP70_09085.
* Glycine <=> Ammonia. Glycine + Tetrahydrofolate + NAD+ <=> 5,10-Methylenetetrahydrofolate + Ammonia + CO2 + NADH + H+ (R01221, EC 1.4.1.27). Catalysed by dihydrolipoyl dehydrogenase: lpdA.
* Uridine <=> alpha-D-Ribose 1-phosphate. Uridine + Orthophosphate <=> Uracil + alpha-D-Ribose 1-phosphate (R01876, EC 2.4.2.2). Catalysed by pyrimidine-nucleoside phosphorylase: GXP70_11395; purine/pyrimidine-nucleoside phosphorylase: GXP70_24185.
* Demethylmenaquinol <=> Menaquinol. Demethylmenaquinol + S-Adenosyl-L-methionine <=> Menaquinol + S-Adenosyl-L-homocysteine (R09736, EC 2.1.1.163). Catalysed by demethylmenaquinone methyltransferase / 2-methoxy-6-polyprenyl-1,4-benzoquinol methylase: GXP70_11705.
* 4-Hydroxybenzoate + all-trans-Polyprenyl diphosphate <=> 4-Hydroxy-3-polyprenylbenzoate. all-trans-Polyprenyl diphosphate + 4-Hydroxybenzoate <=> 4-Hydroxy-3-polyprenylbenzoate + Diphosphate (R05000, EC 2.5.1.39). Catalysed by 4-hydroxybenzoate polyprenyltransferase: ubiA (GXP70_11710).
* 4-Hydroxy-3-polyprenylbenzoate <=> 2-Polyprenylphenol. 2-Polyprenylphenol + CO2 <=> 4-Hydroxy-3-polyprenylbenzoate (R04985, EC 4.1.1.98). Catalysed by 4-hydroxy-3-polyprenylbenzoate decarboxylase: GXP70_12030; flavin prenyltransferase: GXP70_11715.
* 2-Methoxy-6-all-trans-polyprenyl-1,4-benzoquinol <=> 5-Methoxy-2-methyl-3-(all-trans-polyprenyl)benzene-1,4-diol. S-Adenosyl-L-methionine + 2-Methoxy-6-all-trans-polyprenyl-1,4-benzoquinol <=> S-Adenosyl-L-homocysteine + 5-Methoxy-2-methyl-3-(all-trans-polyprenyl)benzene-1,4-diol (R09737, EC 2.1.1.201). Catalysed by demethylmenaquinone methyltransferase / 2-methoxy-6-polyprenyl-1,4-benzoquinol methylase: GXP70_11705.
* Xylitol <=> D-Xylulose. Xylitol + NAD+ <=> D-Xylulose + NADH + H+ (R01896, EC 1.1.1.14). Catalysed by L-iditol 2-dehydrogenase: GXP70_05780, GXP70_06915, GXP70_06920, GXP70_22470, GXP70_26110.
* D-Xylulose <=> D-Xylulose 5-phosphate. ATP + D-Xylulose <=> ADP + D-Xylulose 5-phosphate (R01639, EC 2.7.1.17). Catalysed by xylulokinase: xylB (GXP70_07200), GXP70_14940, xylB (GXP70_28925).
* N-Succinyl-2-L-amino-6-oxoheptanedioate <=> N-Succinyl-LL-2,6-diaminoheptanedioate. N-Succinyl-LL-2,6-diaminoheptanedioate + 2-Oxoglutarate <=> N-Succinyl-2-L-amino-6-oxoheptanedioate + L-Glutamate (R04475, EC 2.6.1.17). Catalysed by acetylornithine/N-succinyldiaminopimelate aminotransferase: GXP70_27980.
* (3S)-3-Hydroxyadipyl-CoA <=> 3-Oxoadipyl-CoA. (3S)-3-Hydroxyadipyl-CoA + NAD+ <=> 3-Oxoadipyl-CoA + NADH + H+ (R06941, EC 1.1.1.157). Catalysed by 3-hydroxybutyryl-CoA dehydrogenase: GXP70_05750, GXP70_11945.
* 3-Oxoadipyl-CoA <=> Succinyl-CoA. Succinyl-CoA + Acetyl-CoA <=> CoA + 3-Oxoadipyl-CoA (R00829, EC 2.3.1.16). Catalysed by acetyl-CoA acyltransferase: GXP70_04095.
* L-Leucine <=> 4-Methyl-2-oxopentanoate. L-Leucine + 2-Oxoglutarate <=> 4-Methyl-2-oxopentanoate + L-Glutamate (R01090, EC 2.6.1.42). Catalysed by branched-chain amino acid aminotransferase: GXP70_13560.
* 4-Methyl-2-oxopentanoate + Thiamin diphosphate <=> 3-Methyl-1-hydroxybutyl-ThPP + CO2 (R07601, EC 1.2.4.4). Catalysed by 2-oxoisovalerate dehydrogenase E1 component subunit alpha: GXP70_11305; 2-oxoisovalerate dehydrogenase E1 component subunit beta: GXP70_11310.
* 3-Methyl-1-hydroxybutyl-ThPP + Enzyme N6-(lipoyl)lysine <=> [Dihydrolipoyllysine-residue (2-methylpropanoyl)transferase] S-(3-methylbutanoyl)dihydrolipoyllysine + Thiamin diphosphate (R07602, EC 1.2.4.4). Catalysed by 2-oxoisovalerate dehydrogenase E1 component subunit alpha: GXP70_11305; 2-oxoisovalerate dehydrogenase E1 component subunit beta: GXP70_11310.
* [Dihydrolipoyllysine-residue (2-methylpropanoyl)transferase] S-(3-methylbutanoyl)dihydrolipoyllysine <=> 3-Methylbutanoyl-CoA + Enzyme N6-(dihydrolipoyl)lysine. 3-Methylbutanoyl-CoA + Enzyme N6-(dihydrolipoyl)lysine <=> CoA + [Dihydrolipoyllysine-residue (2-methylpropanoyl)transferase] S-(3-methylbutanoyl)dihydrolipoyllysine (R04097, EC 2.3.1.168). Catalysed by 2-oxoisovalerate dehydrogenase E2 component (dihydrolipoyl transacylase): GXP70_11315.
* L-Galactose <=> L-Galactono-1,4-lactone. L-Galactose + NAD+ <=> L-Galactono-1,4-lactone + NADH + H+ (R07675, EC 1.1.1.122). Catalysed by D-threo-aldose 1-dehydrogenase: GXP70_02375, GXP70_23480.
* Anthraniloyl-CoA <=> 2-Methylquinolin-4-ol. Anthraniloyl-CoA + 2 Malonyl-CoA <=> 2-Methylquinolin-4-ol + 3 CO2 + 3 CoA (R12049, EC 2.3.1.-). Catalysed by acyl carrier protein: acpP (GXP70_12155), GXP70_19525, GXP70_28035.
* Indoleglycerol phosphate <=> Indole. Indoleglycerol phosphate <=> Indole + D-Glyceraldehyde 3-phosphate (R02340, EC 4.2.1.20). Catalysed by tryptophan synthase alpha chain: GXP70_11780; tryptophan synthase beta chain: trpB.
* L-2-Amino-6-oxoheptanedioate <=> meso-2,6-Diaminoheptanedioate. meso-2,6-Diaminoheptanedioate + NADP+ + H2O <=> L-2-Amino-6-oxoheptanedioate + Ammonia + NADPH + H+ (R02755, EC 1.4.1.16). Catalysed by diaminopimelate dehydrogenase: GXP70_01510.
* Acetate <=> Acetyl-CoA. ATP + Acetate + CoA <=> AMP + Diphosphate + Acetyl-CoA (R00235, EC 6.2.1.1). Catalysed by acetyl-CoA synthetase: GXP70_13705, acsA (GXP70_19050).
* 5,10-Methylenetetrahydrofolate <=> 5-Methyltetrahydrofolate. 5-Methyltetrahydrofolate + NAD+ <=> 5,10-Methylenetetrahydrofolate + NADH + H+ (R07168, EC 1.5.1.54). Catalysed by methionine synthase / methylenetetrahydrofolate reductase (NADH): GXP70_18855.
* 2-Oxo-3-hydroxy-4-phosphobutanoate <=> O-Phospho-4-hydroxy-L-threonine. O-Phospho-4-hydroxy-L-threonine + 2-Oxoglutarate <=> 2-Oxo-3-hydroxy-4-phosphobutanoate + L-Glutamate (R05085, EC 2.6.1.52). Catalysed by phosphoserine aminotransferase: serC.
* D-Galactonate <=> 2-Dehydro-3-deoxy-D-galactonate. D-Galactonate <=> 2-Dehydro-3-deoxy-D-galactonate + H2O (R03033, EC 4.2.1.6). Catalysed by galactonate dehydratase: GXP70_05575, dgoD (GXP70_23755), dgoD (GXP70_25675).
* Thiamin monophosphate <=> Thiamine. Thiamin monophosphate + H2O <=> Thiamine + Orthophosphate (R02135, EC 3.1.3.1, 3.1.3.100). Catalysed by alkaline phosphatase: GXP70_19460; ribosome biogenesis GTPase / thiamine phosphate phosphatase: rsgA (GXP70_08865), rsgA (GXP70_18790).
* UDP-N-acetyl-alpha-D-glucosamine <=> UDP-2-acetamido-2,6-dideoxy-beta-L-arabino-hexos-4-ulose. UDP-N-acetyl-alpha-D-glucosamine <=> UDP-2-acetamido-2,6-dideoxy-beta-L-arabino-hexos-4-ulose + H2O (R09697, EC 4.2.1.115). Catalysed by UDP-N-acetylglucosamine 4,6-dehydratase: GXP70_23200.
* 2-trans,6-trans-Farnesal <=> Farnesoic acid. 2-trans,6-trans-Farnesal + NAD+ + H2O <=> Farnesoic acid + NADH + H+ (R08146, EC 1.2.1.3). Catalysed by aldehyde dehydrogenase (NAD+): GXP70_14110, GXP70_22655.
* L-Threonine <=> 2-Oxobutanoate. L-Threonine <=> 2-Oxobutanoate + Ammonia (R00996, EC 4.3.1.19). Catalysed by threonine dehydratase: ilvA.
* S-Adenosyl-L-homocysteine <=> S-Ribosyl-L-homocysteine. S-Adenosyl-L-homocysteine + H2O <=> S-Ribosyl-L-homocysteine + Adenine (R00194, EC 3.2.2.9). Catalysed by adenosylhomocysteine nucleosidase: GXP70_19065.
* 7,8-Dihydroneopterin 3'-triphosphate <=> 6-Pyruvoyltetrahydropterin. 7,8-Dihydroneopterin 3'-triphosphate <=> 6-Pyruvoyltetrahydropterin + Triphosphate (R04286, EC 4.2.3.12). Catalysed by 6-pyruvoyltetrahydropterin/6-carboxytetrahydropterin synthase: queD.
* Ammonia <=> L-Glutamine. ATP + L-Glutamate + Ammonia <=> ADP + Orthophosphate + L-Glutamine (R00253, EC 6.3.1.2). Catalysed by glutamine synthetase: glnA (GXP70_09060), glnA (GXP70_18320).
* L-Arginine <=> L-Ornithine + Urea. L-Arginine + H2O <=> L-Ornithine + Urea (R00551, EC 3.5.3.1). Catalysed by arginase: rocF (GXP70_17360), rocF (GXP70_17370).
* Sedoheptulose 7-phosphate <=> D-glycero-beta-D-manno-Heptose 7-phosphate (R05645, EC 5.3.1.28). Catalysed by D-sedoheptulose 7-phosphate isomerase: GXP70_14955, GXP70_22720.
* Propanoyl-CoA <=> Propenoyl-CoA. Electron-transferring flavoprotein + Propanoyl-CoA <=> Reduced electron-transferring flavoprotein + Propenoyl-CoA (R04432, EC 1.3.8.1). Catalysed by butyryl-CoA dehydrogenase: GXP70_05740.
* 3-Oxopropanoate <=> Acetyl-CoA. 3-Oxopropanoate + CoA + NAD+ <=> Acetyl-CoA + CO2 + NADH + H+ (R00705, EC 1.2.1.18, 1.2.1.27). Catalysed by malonate-semialdehyde dehydrogenase (acetylating) / methylmalonate-semialdehyde dehydrogenase: GXP70_22405, GXP70_26465.
* 3-Oxopropanoate <=> Acetyl-CoA. 3-Oxopropanoate + CoA + NADP+ <=> Acetyl-CoA + CO2 + NADPH + H+ (R00706, EC 1.2.1.18). Catalysed by malonate-semialdehyde dehydrogenase (acetylating) / methylmalonate-semialdehyde dehydrogenase: GXP70_22405, GXP70_26465.
* O-Phospho-L-homoserine <=> L-Threonine. O-Phospho-L-homoserine + H2O <=> L-Threonine + Orthophosphate (R01466, EC 4.2.3.1). Catalysed by threonine synthase: thrC (GXP70_13120), GXP70_24400.
* 2-Hydroxycyclohexane-1-carbonyl-CoA <=> 2-Oxocyclohexane-1-carbonyl-CoA. 2-Hydroxycyclohexane-1-carbonyl-CoA + NAD+ <=> 2-Oxocyclohexane-1-carbonyl-CoA + NADH + H+ (R05582, EC 1.1.1.-). Catalysed by 2-hydroxycyclohexanecarboxyl-CoA dehydrogenase: GXP70_09885.
* L-Xylulose 5-phosphate <=> L-Ribulose 5-phosphate. L-Ribulose 5-phosphate <=> L-Xylulose 5-phosphate (R03244, EC 5.1.3.22). Catalysed by L-ribulose-5-phosphate 3-epimerase: GXP70_05120.
* L-Ribulose 5-phosphate <=> D-Xylulose 5-phosphate (R05850, EC 5.1.3.4). Catalysed by L-ribulose-5-phosphate 4-epimerase: araD (GXP70_23090).
* 3-Aminopropanal <=> beta-Alanine. 3-Aminopropanal + NAD+ + H2O <=> beta-Alanine + NADH + H+ (R00904, EC 1.2.1.3). Catalysed by aldehyde dehydrogenase (NAD+): GXP70_14110, GXP70_22655.
* CDP-glucose <=> CDP-4-dehydro-6-deoxy-D-glucose. CDP-glucose <=> CDP-4-dehydro-6-deoxy-D-glucose + H2O (R02426, EC 4.2.1.45). Catalysed by CDP-glucose 4,6-dehydratase: rfbG (GXP70_11965).
* Decaprenol phosphate + UDP-N-acetyl-D-glucosamine <=> GlcNAc-pyrophosphoryldecaprenol. UDP-N-acetyl-D-glucosamine + Decaprenol phosphate <=> UMP + GlcNAc-pyrophosphoryldecaprenol (R12075, EC 2.7.8.35). Catalysed by UDP-GlcNAc:undecaprenyl-phosphate/decaprenyl-phosphate GlcNAc-1-phosphate transferase: GXP70_28280.
* S-Adenosyl-L-homocysteine <=> L-Homocysteine. S-Adenosyl-L-homocysteine + H2O <=> Adenosine + L-Homocysteine (R00192, EC 3.13.2.1). Catalysed by adenosylhomocysteinase: GXP70_10550.
* 1D-myo-Inositol 3-phosphate <=> myo-Inositol. 1D-myo-Inositol 3-phosphate + H2O <=> myo-Inositol + Orthophosphate (R01187, EC 3.1.3.25). Catalysed by myo-inositol-1(or 4)-monophosphatase: GXP70_04430, GXP70_17065.
* Dihydrolipoylprotein <=> Lipoylprotein. Dihydrolipoylprotein + NAD+ <=> Lipoylprotein + NADH + H+ (R03815, EC 1.8.1.4). Catalysed by dihydrolipoyl dehydrogenase: lpdA.
* 1-Acyl-sn-glycerol 3-phosphate <=> Phosphatidate. Phosphatidate + CoA <=> 1-Acyl-sn-glycerol 3-phosphate + Acyl-CoA (R02241, EC 2.3.1.51). Catalysed by 1-acyl-sn-glycerol-3-phosphate acyltransferase: GXP70_11605.
* 2,5-Dioxopentanoate <=> 2-Oxoglutarate. 2,5-Dioxopentanoate + NADP+ + H2O <=> 2-Oxoglutarate + NADPH + H+ (R00264, EC 1.2.1.3). Catalysed by aldehyde dehydrogenase (NAD+): GXP70_14110, GXP70_22655.
* Sedoheptulose 7-phosphate <=> D-glycero-alpha-D-manno-Heptose 7-phosphate (R09769, EC 5.3.1.28). Catalysed by D-sedoheptulose 7-phosphate isomerase: GXP70_14955, GXP70_22720.
* UDP-N-acetyl-D-galactosamine <=> UDP-N-acetyl-D-galactosaminuronic acid. UDP-N-acetyl-D-galactosamine + 2 NAD+ + H2O <=> UDP-N-acetyl-D-galactosaminuronic acid + 2 NADH + 2 H+ (R06894, EC 1.1.1.-). Catalysed by UDP-N-acetyl-D-glucosamine/UDP-N-acetyl-D-galactosamine dehydrogenase: GXP70_02805.
* Prephenate <=> 3-(4-Hydroxyphenyl)pyruvate. Prephenate + NAD+ <=> 3-(4-Hydroxyphenyl)pyruvate + CO2 + NADH + H+ (R01728, EC 1.3.1.12). Catalysed by prephenate dehydrogenase: GXP70_11790.
* alpha-D-Glucose 6-phosphate <=> D-Glucose 1-phosphate. D-Glucose 1-phosphate <=> alpha-D-Glucose 6-phosphate (R00959, EC 5.4.2.2). Catalysed by phosphoglucomutase: GXP70_28295.
* L-Arogenate <=> L-Phenylalanine. L-Arogenate <=> L-Phenylalanine + H2O + CO2 (R00691, EC 4.2.1.51). Catalysed by prephenate dehydratase: pheA.
* D-Histidine <=> (2S)-2-Amino-4-{[(1R)-1-carboxy-2-(1H-imidazol-4-yl)ethyl]amino}butanoate. S-Adenosyl-L-methionine + D-Histidine <=> (2S)-2-Amino-4-{[(1R)-1-carboxy-2-(1H-imidazol-4-yl)ethyl]amino}butanoate + 5'-Methylthioadenosine (R12341, EC 2.5.1.152). Catalysed by histidine 2-aminobutanoyltransferase: GXP70_07675.
* L-Glutamate 5-semialdehyde <=> L-Glutamate. L-Glutamate 5-semialdehyde + NADP+ + H2O <=> L-Glutamate + NADPH + H+ (R13148, EC 1.2.1.88). Catalysed by 1-pyrroline-5-carboxylate dehydrogenase: pruA (GXP70_17350).
* D-Glucose 1-phosphate <=> D-Glucose 6-phosphate (R08639, EC 5.4.2.2). Catalysed by phosphoglucomutase: GXP70_28295.
* Hexadecanoic acid <=> Palmitoyl-CoA. ATP + Hexadecanoic acid + CoA <=> AMP + Palmitoyl-CoA + Diphosphate (R01280, EC 6.2.1.3). Catalysed by long-chain-fatty-acid---CoA ligase: GXP70_04110.
* Ubiquinone + NADH + H+ => Ubiquinol + NAD+. Ubiquinone + NADH + H+ + 4 H+ <=> Ubiquinol + NAD+ + 4 H+ (R11945, EC 7.1.1.2). Catalysed by NADH-quinone oxidoreductase subunit A: GXP70_28415; NADH-quinone oxidoreductase subunit B: GXP70_28410; NADH-quinone oxidoreductase subunit C: GXP70_28405; NADH-quinone oxidoreductase subunit D: GXP70_28400; NADH-quinone oxidoreductase subunit H: nuoH (GXP70_28395); NADH-quinone oxidoreductase subunit I: nuoI (GXP70_28390); NADH-quinone oxidoreductase subunit J: GXP70_28385; NADH-quinone oxidoreductase subunit K: nuoK (GXP70_28380); NADH-quinone oxidoreductase subunit L: nuoL (GXP70_28375); NADH-quinone oxidoreductase subunit M: GXP70_28370; NADH-quinone oxidoreductase subunit N: GXP70_28365.
* D-Ribose 5-phosphate <=> 5-Phospho-alpha-D-ribose 1-diphosphate. ATP + D-Ribose 5-phosphate <=> AMP + 5-Phospho-alpha-D-ribose 1-diphosphate (R01049, EC 2.7.6.1). Catalysed by ribose-phosphate pyrophosphokinase: GXP70_02195, GXP70_16225.
* D-Ribose 5-phosphate + D-Glyceraldehyde 3-phosphate + L-Glutamine <=> Pyridoxal phosphate. D-Ribose 5-phosphate + D-Glyceraldehyde 3-phosphate + L-Glutamine <=> Pyridoxal phosphate + L-Glutamate + 3 H2O + Orthophosphate (R10089, EC 4.3.3.6). Catalysed by pyridoxal 5'-phosphate synthase pdxS subunit: pdxS (GXP70_01225); pyridoxal 5'-phosphate synthase pdxT subunit: pdxT (GXP70_01230).
* 2-Oxoadipate <=> Glutaryl-CoA. 2-Oxoadipate + CoA + NAD+ <=> Glutaryl-CoA + CO2 + NADH + H+ (R01933, EC 1.2.1.-). Catalysed by dihydrolipoyl dehydrogenase: lpdA; 2-oxoglutarate dehydrogenase E2 component (dihydrolipoamide succinyltransferase): odhB.
* 4,4'-Diaponeurosporenic acid <=> Glucosyl-4,4'-diaponeurosporenoate (R07655, EC 2.4.1.-). Catalysed by 4,4'-diaponeurosporenoate glycosyltransferase: GXP70_02640.
* Malonyl-[acyl-carrier protein] + Hexadecanoyl-[acp] <=> 3-Oxostearoyl-[acp]. Hexadecanoyl-[acp] + Malonyl-[acyl-carrier protein] <=> 3-Oxostearoyl-[acp] + Acyl-carrier protein + CO2 (R07762, EC 2.3.1.179). Catalysed by 3-oxoacyl-[acyl-carrier-protein] synthase II: fabF, GXP70_19530.
* 3-Oxostearoyl-[acp] <=> (3R)-3-Hydroxyoctadecanoyl-[acyl-carrier protein]. 3-Oxostearoyl-[acp] + NADPH + H+ <=> (3R)-3-Hydroxyoctadecanoyl-[acyl-carrier protein] + NADP+ (R07763, EC 1.1.1.100). Catalysed by 3-oxoacyl-[acyl-carrier protein] reductase: GXP70_00200, GXP70_08715, GXP70_09880, fabG, GXP70_12915, GXP70_13680, GXP70_19520, GXP70_22115, GXP70_27040, GXP70_29300.
* (3R)-3-Hydroxyoctadecanoyl-[acyl-carrier protein] <=> (2E)-Octadecenoyl-[acp]. (3R)-3-Hydroxyoctadecanoyl-[acyl-carrier protein] <=> (2E)-Octadecenoyl-[acp] + H2O (R07764, EC 2.3.1.-, 4.2.1.-). Catalysed by 3-hydroxyacyl-[acyl-carrier-protein] dehydratase: fabZ.
* (2E)-Octadecenoyl-[acp] <=> Octadecanoyl-[acyl-carrier protein]. (2E)-Octadecenoyl-[acp] + NADH + H+ <=> Octadecanoyl-[acyl-carrier protein] + NAD+ (R07765, EC 1.3.1.9). Catalysed by enoyl-[acyl-carrier protein] reductase I: fabI.
* Octanoic acid <=> [Lipoyl-carrier protein E2]-N6-octanoyl-L-lysine. ATP + Octanoic acid + Lipoyl-carrier protein E2 <=> [Lipoyl-carrier protein E2]-N6-octanoyl-L-lysine + AMP + Diphosphate (R12429, EC 6.3.1.20). Catalysed by lipoate---protein ligase: GXP70_06775.
* Retinol <=> Retinal. Retinol + NAD+ <=> Retinal + NADH + H+ (R02124, EC 1.1.1.1). Catalysed by alcohol dehydrogenase: GXP70_14115.
* CoA <=> Acyl-carrier protein. CoA + Apo-[acyl-carrier protein] <=> Adenosine 3',5'-bisphosphate + Acyl-carrier protein (R01625, EC 2.7.8.7). Catalysed by holo-[acyl-carrier protein] synthase: acpS (GXP70_07260), acpS (GXP70_19510).
* Acetoacetyl-CoA <=> (S)-3-Hydroxybutanoyl-CoA. (S)-3-Hydroxybutanoyl-CoA + NADP+ <=> Acetoacetyl-CoA + NADPH + H+ (R01976, EC 1.1.1.157). Catalysed by 3-hydroxybutyryl-CoA dehydrogenase: GXP70_05750, GXP70_11945.
* Crotonoyl-CoA <=> Butanoyl-CoA. Butanoyl-CoA + NAD+ <=> Crotonoyl-CoA + NADH + H+ (R01171, EC 1.3.1.44). Catalysed by enoyl-[acyl-carrier protein] reductase / trans-2-enoyl-CoA reductase (NAD+): GXP70_21780.
* Propanoyl-CoA <=> Propanoyl phosphate. Propanoyl-CoA + Orthophosphate <=> Propanoyl phosphate + CoA (R00921, EC 2.3.1.8). Catalysed by putative phosphotransacetylase: GXP70_12995.
* Propanoyl-CoA <=> 2-Methylacetoacetyl-CoA. Propanoyl-CoA + Acetyl-CoA <=> CoA + 2-Methylacetoacetyl-CoA (R00927, EC 2.3.1.16). Catalysed by acetyl-CoA acyltransferase: GXP70_04095.
* Propanoyl-CoA <=> Enzyme N6-(S-propyldihydrolipoyl)lysine. Propanoyl-CoA + Enzyme N6-(dihydrolipoyl)lysine <=> CoA + Enzyme N6-(S-propyldihydrolipoyl)lysine (R10998, EC 2.3.1.168). Catalysed by 2-oxoisovalerate dehydrogenase E2 component (dihydrolipoyl transacylase): GXP70_11315.
* L-Glutamate <=> L-Glutamine. L-Glutamine + H2O <=> L-Glutamate + Ammonia (R00256, EC 3.5.1.2, 6.3.5.5). Catalysed by glutaminase: glsA (GXP70_22810); carbamoyl-phosphate synthase large subunit: carB; carbamoyl-phosphate synthase small subunit: carA; phosphoribosylformylglycinamidine synthase subunit PurQ / glutaminase: purQ.
* 2-Oxoglutaramate <=> 2-Oxoglutarate. 2-Oxoglutaramate + H2O <=> 2-Oxoglutarate + Ammonia (R00269, EC 3.5.1.3). Catalysed by omega-amidase: GXP70_18690.
* L-Glutamate <=> D-Glutamate (R00260, EC 5.1.1.3). Catalysed by glutamate racemase: murI (GXP70_09360), racE (GXP70_20485); alanine/glutamate racemase: GXP70_02630.
* 2-Oxoglutarate <=> L-Glutamate. 2 L-Glutamate + NADP+ <=> L-Glutamine + 2-Oxoglutarate + NADPH + H+ (R00114, EC 1.4.1.13). Catalysed by glutamate synthase (NADPH) large chain: gltB; glutamate synthase (NADPH) small chain: GXP70_17845.
* L-Glutamate <=> (S)-1-Pyrroline-5-carboxylate. (S)-1-Pyrroline-5-carboxylate + NAD+ + 2 H2O <=> L-Glutamate + NADH + H+ (R00707, EC 1.2.1.88). Catalysed by 1-pyrroline-5-carboxylate dehydrogenase: pruA.
* 2-Oxoglutarate <=> L-Glutamate. L-Glutamate + NAD+ + H2O <=> 2-Oxoglutarate + Ammonia + NADH + H+ (R00243, EC 1.4.1.2). Catalysed by glutamate dehydrogenase: GXP70_11575.
* L-erythro-4-Hydroxyglutamate <=> L-1-Pyrroline-3-hydroxy-5-carboxylate. L-1-Pyrroline-3-hydroxy-5-carboxylate + NAD+ + 2 H2O <=> L-erythro-4-Hydroxyglutamate + NADH + H+ (R04444, EC 1.2.1.88). Catalysed by 1-pyrroline-5-carboxylate dehydrogenase: pruA.
* L-erythro-4-Hydroxyglutamate <=> L-1-Pyrroline-3-hydroxy-5-carboxylate. L-1-Pyrroline-3-hydroxy-5-carboxylate + NADP+ + 2 H2O <=> L-erythro-4-Hydroxyglutamate + NADPH + H+ (R04445, EC 1.2.1.88). Catalysed by 1-pyrroline-5-carboxylate dehydrogenase: pruA.
* L-erythro-4-Hydroxyglutamate <=> L-4-Hydroxyglutamate semialdehyde. L-erythro-4-Hydroxyglutamate + NADH + H+ <=> L-4-Hydroxyglutamate semialdehyde + NAD+ + H2O (R05051, EC 1.2.1.88). Catalysed by 1-pyrroline-5-carboxylate dehydrogenase: pruA.
* Glyoxylate <=> Glycolate. Glycolate + Acceptor <=> Glyoxylate + Reduced acceptor (R00476, EC 1.1.99.14). Catalysed by glycolate dehydrogenase FAD-linked subunit: GXP70_06195; glycolate dehydrogenase iron-sulfur subunit: GXP70_06200.
* Hydroxypyruvate <=> 2-Hydroxy-3-oxopropanoate (R01394, EC 5.3.1.22). Catalysed by hydroxypyruvate isomerase: GXP70_14810, GXP70_15285, GXP70_22890.
* Glycine <=> L-2-Amino-3-oxobutanoic acid. Acetyl-CoA + Glycine <=> CoA + L-2-Amino-3-oxobutanoic acid (R00371, EC 2.3.1.29). Catalysed by glycine C-acetyltransferase: GXP70_00100.
* L-Threonine <=> L-2-Amino-3-oxobutanoic acid. L-Threonine + NAD+ <=> L-2-Amino-3-oxobutanoic acid + NADH + H+ (R01465, EC 1.1.1.103). Catalysed by threonine 3-dehydrogenase: GXP70_07780.
* L-Aspartate <=> D-Aspartate (R00491, EC 5.1.1.13). Catalysed by aspartate racemase: GXP70_01310.
* (S)-Lactate <=> Acetate. (S)-Lactate + Oxygen <=> Acetate + CO2 + H2O (R00319, EC 1.13.12.4). Catalysed by lactate 2-monooxygenase: GXP70_16545.
* Acetate <=> Acetyl adenylate. ATP + Acetate <=> Diphosphate + Acetyl adenylate (R00316, EC 6.2.1.1). Catalysed by acetyl-CoA synthetase: GXP70_13705, acsA.
* Acetyl adenylate <=> Acetyl-CoA. Acetyl adenylate + CoA <=> AMP + Acetyl-CoA (R00236, EC 6.2.1.1). Catalysed by acetyl-CoA synthetase: GXP70_13705, acsA.
* Acetaldehyde <=> Acetate. Acetaldehyde + NAD+ + H2O <=> Acetate + NADH + H+ (R00710, EC 1.2.1.3). Catalysed by aldehyde dehydrogenase (NAD+): GXP70_14110, GXP70_22655.
* Acetaldehyde <=> Phosphonoacetaldehyde. Phosphonoacetaldehyde + H2O <=> Acetaldehyde + Orthophosphate (R00747, EC 3.11.1.1). Catalysed by phosphonoacetaldehyde hydrolase: GXP70_00190, GXP70_21305.
* Methylphosphonate <=> alpha-D-Ribose 1-methylphosphonate 5-triphosphate. ATP + Methylphosphonate <=> alpha-D-Ribose 1-methylphosphonate 5-triphosphate + Adenine (R10185, EC 2.7.8.37). Catalysed by alpha-D-ribose 1-methylphosphonate 5-triphosphate synthase subunit PhnL: phnL (GXP70_25190); alpha-D-ribose 1-methylphosphonate 5-triphosphate synthase subunit PhnI: GXP70_25205; alpha-D-ribose 1-methylphosphonate 5-triphosphate synthase subunit PhnH: phnH (GXP70_25210); alpha-D-ribose 1-methylphosphonate 5-triphosphate synthase subunit PhnG: phnG (GXP70_25215).
* alpha-D-Ribose 1-methylphosphonate 5-triphosphate <=> alpha-D-Ribose 1-methylphosphonate 5-phosphate. alpha-D-Ribose 1-methylphosphonate 5-triphosphate + H2O <=> alpha-D-Ribose 1-methylphosphonate 5-phosphate + Diphosphate (R10186, EC 3.6.1.63). Catalysed by alpha-D-ribose 1-methylphosphonate 5-triphosphate diphosphatase: GXP70_25185.
* alpha-D-Ribose 1-methylphosphonate 5-phosphate <=> alpha-D-Ribose 1,2-cyclic phosphate 5-phosphate. alpha-D-Ribose 1-methylphosphonate 5-phosphate + S-Adenosyl-L-methionine + Reduced acceptor <=> alpha-D-Ribose 1,2-cyclic phosphate 5-phosphate + Methane + L-Methionine + 5'-Deoxyadenosine + Acceptor (R10204, EC 4.7.1.1). Catalysed by alpha-D-ribose 1-methylphosphonate 5-phosphate C-P lyase: GXP70_25200.
* alpha-D-Ribose 1,2-cyclic phosphate 5-phosphate <=> D-Ribose 1,5-bisphosphate. alpha-D-Ribose 1,2-cyclic phosphate 5-phosphate + H2O <=> D-Ribose 1,5-bisphosphate (R10205, EC 3.1.4.55). Catalysed by phosphoribosyl 1,2-cyclic phosphate phosphodiesterase: GXP70_17905.
* Pyruvate <=> L-Cysteine. L-Cysteine + H2O <=> Hydrogen sulfide + Pyruvate + Ammonia (R00782, EC 4.4.1.13). Catalysed by cysteine-S-conjugate beta-lyase: GXP70_08970.
* L-Cystine <=> Thiocysteine. L-Cystine + H2O <=> Pyruvate + Ammonia + Thiocysteine (R02408, EC 4.4.1.13). Catalysed by cysteine-S-conjugate beta-lyase: GXP70_08970.
* D-Alanine <=> D-Alanyl-D-alanine. ATP + 2 D-Alanine <=> ADP + Orthophosphate + D-Alanyl-D-alanine (R01150, EC 6.3.2.4). Catalysed by D-alanine-D-alanine ligase: GXP70_04405.
* Pyruvate <=> Mercaptopyruvate. Mercaptopyruvate + Thioredoxin <=> Hydrogen sulfide + Pyruvate + Thioredoxin disulfide (R03105, EC 2.8.1.2). Catalysed by thiosulfate/3-mercaptopyruvate sulfurtransferase: GXP70_01365.

Name of this pathway: Metabolic pathways - Paenibacillus lycopersici
KEGG pathway plyc01100
